Sulfur metabolism - Pseudomonas sp. KU43P
KEGG pathway pskp00920
Organism: Pseudomonas sp. KU43P (Prokaryotes > Bacteria > other Gammaproteobacteria > Pseudomonas)
The steps and any description are KEGG's general ones. This genome's genes are matched to them by orthology.
Only part of this genome's gene assignments is listed here.
Class: Metabolism > Energy metabolism

Sulfur is an essential element for life and the metabolism of organic sulfur compounds plays an important role in the global sulfur cycle. Sulfur occurs in various oxidation states ranging from +6 in sulfate to -2 in sulfide (H2S). Sulfate reduction can occur in both an energy consuming assimilatory pathway and an energy producing dissimilatory pathway. The assimilatory pathway, which is found in a wide range of organisms, produces reduced sulfur compounds for the biosynthesis of S-containing amino acids and does not lead to direct excretion of sulfide. In the dissimilatory pathway, which is restricted to obligatory anaerobic bacterial and archaeal lineages, sulfate (or sulfur) is the terminal electron acceptor of the respiratory chain producing large quantities of inorganic sulfide. Both pathways start from the activation of sulfate by reaction with ATP to form adenylyl sulfate (APS). In the assimilatory pathway APS is converted to 3'-phosphoadenylyl sulfate (PAPS) and then reduced to sulfite, and sulfite is further reduced to sulfide by the assimilatory sulfite reductase. In the dissimilatory pathway APS is directly reduced to sulfite, and sulfite is further reduced to sulfide by the dissimilatory sulfite reductase. The capacity for oxidation of sulfur is quite widespread among bacteria and archaea, comprising phototrophs and chemolithoautotrophs. The SOX (sulfur-oxidation) system is a well-known sulfur oxidation pathway and is found in both photosynthetic and non-photosynthetic sulfur-oxidizing bacteria. Green sulfur bacteria and purple sulfur bacteria carry out anoxygenic photosynthesis with reduced sulfur compounds such as sulfide and elemental sulfur, as well as thiosulfate (in some species with the SOX system), as the electron donor for photoautotrophic growth. In some chemolithoautotrophic sulfur oxidizers (such as Thiobacillus denitrificans), it has been suggested that dissimilatory sulfur reduction enzymes operate in the reverse direction, forming a sulfur oxidation pathway from sulfite to APS and then to sulfate.

## Assimilatory sulfate reduction, sulfate => H2S (module M00176, complete in this genome)
1. Sulfate <=> Adenylyl sulfate. ATP + Sulfate <=> Diphosphate + Adenylyl sulfate (R00529, EC 2.7.7.4). Catalysed by bifunctional enzyme CysN/CysC: C (KU43P_44400); sulfate adenylyltransferase subunit 2: cysD (KU43P_44410).
2. Adenylyl sulfate => 3'-Phosphoadenylyl sulfate. ATP + Adenylyl sulfate <=> ADP + 3'-Phosphoadenylyl sulfate (R00509, EC 2.7.1.25). Catalysed by bifunctional enzyme CysN/CysC: C.
3. 3'-Phosphoadenylyl sulfate => Sulfite. Thioredoxin + 3'-Phosphoadenylyl sulfate <=> Thioredoxin disulfide + Sulfite + Adenosine 3',5'-bisphosphate (R02021, EC 1.8.4.8). Catalysed by phosphoadenosine phosphosulfate reductase: cysH (KU43P_36030).
4. Sulfite <=> Hydrogen sulfide. Hydrogen sulfide + 3 NADP+ + 3 H2O <=> Sulfite + 3 NADPH + 3 H+ (R00858, EC 1.8.1.2). Catalysed by sulfite reductase (NADPH) flavoprotein alpha-component: KU43P_09280.

## Further reactions
3-(Methylthio)propanoyl-CoA => 3-(Methylthio)acryloyl-CoA. 3-(Methylthio)propanoyl-CoA + Acceptor <=> 3-(Methylthio)acryloyl-CoA + Reduced acceptor (R11130, EC 1.3.99.41). Catalysed by 3-(methylsulfanyl)propanoyl-CoA dehydrogenase: KU43P_21880, KU43P_49150.
O-Acetyl-L-serine + Hydrogen sulfide => L-Cysteine. O-Acetyl-L-serine + Hydrogen sulfide <=> L-Cysteine + Acetate (R00897, EC 2.5.1.47). Catalysed by cysteine synthase: cysK (KU43P_13790).
Sulfite => Sulfate. Sulfite + H2O + 2 Ferricytochrome c <=> Sulfate + 2 Ferrocytochrome c + 2 H+ (R00528, EC 1.8.2.1). Catalysed by sulfite dehydrogenase (cytochrome) subunit A: KU43P_33220.
O-Succinyl-L-homoserine + Hydrogen sulfide => Succinate + L-Homocysteine. O-Succinyl-L-homoserine + Hydrogen sulfide <=> L-Homocysteine + Succinate (R01288, EC 2.5.1.-). Catalysed by O-succinylhomoserine sulfhydrylase: metZ (KU43P_38120).
Thiosulfate => Sulfite. Thiosulfate + Cyanide ion <=> Sulfite + Thiocyanate (R01931, EC 2.8.1.1). Catalysed by thiosulfate sulfurtransferase: glpE (KU43P_48860).
L-Homoserine => O-Succinyl-L-homoserine. Succinyl-CoA + L-Homoserine <=> CoA + O-Succinyl-L-homoserine (R01777, EC 2.3.1.46). Catalysed by homoserine O-acetyltransferase/O-succinyltransferase: metX (KU43P_02880).
Taurine => Sulfite. Taurine + 2-Oxoglutarate + Oxygen <=> Sulfite + Aminoacetaldehyde + Succinate + CO2 (R05320, EC 1.14.11.17). Catalysed by taurine dioxygenase: tauD_3 (KU43P_50550).
Alkanesulfonate => Sulfite. Alkanesulfonate + Reduced FMN + Oxygen <=> Aldehyde + FMN + Sulfite + H2O (R07210, EC 1.14.14.5). Catalysed by FMN reductase: msuE (KU43P_30820); alkanesulfonate monooxygenase: ssuD (KU43P_50480).
Methanesulfonic acid => Sulfite. Methanesulfonic acid + Reduced FMN + Oxygen <=> FMN + Sulfite + H2O + Formaldehyde (R10206, EC 1.14.14.34, 1.14.14.5). Catalysed by FMN reductase: msuE; alkanesulfonate monooxygenase: ssuD.

## Other genes on the map
tauB (KU43P_50530): taurine transport system ATP-binding protein [K10831; EC 7.6.2.7]
tauA (KU43P_50520): taurine transport system substrate-binding protein [K15551]
KU43P_02090: ABC transporter permease [K23163]

## Modules complete in this genome
Cysteine biosynthesis, serine => cysteine (M00021)
Assimilatory sulfate reduction, sulfate => H2S (M00176)
